One subsystem of 1165092.0 (lanl/friendlyNets), a genome-scale metabolic model of Lachnospiraceae bacterium JC7: 59 reactions and 42 genes.
The model file names no subsystems; reactions are grouped by the subsystem or pathway that their identifiers have in BiGG, VMH, KEGG or MetaCyc, so a group may be only a fragment of its pathway.

1. XTP pyrophosphohydrolase, EC 3.6.1.-, 3.6.1.19, 3.6.1.66
   XTP + H2O → XMP + PPi + 2 H+  (cytosol)
   Genes: ETP71612.1

2. Xanthosine-5'-phosphate:L-glutamine amido-ligase (AMP-forming), EC 6.3.5.2
   H2O + ATP + L-Glutamine + XMP → PPi + AMP + L-Glutamate + 3 H+ + GMP  (cytosol)
   Genes: ETP71592.1 or ETP71592.1

3. Guanosine 5'-monophosphate phosphohydrolase, EC 3.1.3.5
   GMP + H2O → Guanosine + Phosphate  (cytosol)
   Genes: ETP72547.1 or ETP73235.1 or ETP73236.1

4. guanosine:phosphate alpha-D-ribosyltransferase, EC 2.4.2.1, 2.4.2.15
   Phosphate + Guanosine ⇌ Guanine + Ribose 1-phosphate  (cytosol)
   Genes: ETP71605.1

5. GMP:diphosphate 5-phospho-alpha-D-ribosyltransferase, EC 2.4.2.22, 2.4.2.7, 2.4.2.8
   PRPP + Guanine → PPi + H+ + GMP  (cytosol)
   Genes: ETP73506.1

6. ATP:GMP phosphotransferase, EC 2.7.4.8
   ATP + H+ + GMP ⇌ ADP + GDP  (cytosol)
   Genes: ETP73360.1 or ETP71438.1

7. Deoxyguanosine:orthophosphate ribosyltransferase, EC 2.4.2.1, 2.4.2.4
   Phosphate + Deoxyguanosine ⇌ Guanine + deoxyribose-1-phosphate  (cytosol)
   Genes: ETP71605.1

8. Deoxyadenosine:orthophosphate ribosyltransferase, EC 2.4.2.1
   Deoxyadenosine + Phosphate ⇌ deoxyribose-1-phosphate + Adenine  (cytosol)
   Genes: ETP71605.1

9. Adenosine ribohydrolase, EC 3.2.2.1, 3.2.2.7, 3.2.2.8
   Adenosine + H2O ⇌ D-Ribose + Adenine  (cytosol)
   Genes: ETP73809.1

10. Inosine ribohydrolase, EC 3.2.2.1, 3.2.2.2, 3.2.2.8
   H2O + Inosine ⇌ D-Ribose + HYXN  (cytosol)
   Genes: ETP73809.1

11. IMP:diphosphate phospho-D-ribosyltransferase, EC 2.4.2.8
   PRPP + HYXN → PPi + H+ + IMP  (cytosol)
   Genes: ETP73506.1

12. IMP:L-aspartate ligase (GDP-forming), EC 6.3.4.4
   GTP + L-Aspartate + IMP → Phosphate + GDP + 2 H+ + Adenylosuccinate  (cytosol)
   Genes: ETP73367.1 or ETP72979.1

13. N6-(1,2-dicarboxyethyl)AMP AMP-lyase (fumarate-forming), EC 4.3.2.2
   Adenylosuccinate ⇌ AMP + Fumarate  (cytosol)
   Genes: ETP73370.1 or ETP73370.1

14. 1-(5'-Phosphoribosyl)-5-amino-4-(N-succinocarboxamide)-imidazole AMP-lyase, EC 4.3.2.2
   SAICAR ⇌ H+ + Fumarate + AICAR  (cytosol)
   Genes: ETP73370.1

15. 1-(5'-Phosphoribosyl)-5-amino-4-imidazolecarboxamide:pyrophosphate phosphoribosyltransferase, EC 2.4.2.7
   AICAR + PPi + H+ ⇌ 5-Amino-4-imidazolecarboxyamide + PRPP  (cytosol)
   Genes: ETP71969.1

16. AMP:diphosphate phospho-D-ribosyltransferase, EC 2.4.2.7, 2.4.2.8
   PRPP + Adenine → PPi + AMP + H+  (cytosol)
   Genes: ETP71969.1

17. 5-phosphoribosylamine:diphosphate phospho-alpha-D-ribosyltransferase (glutamate-amidating), EC 2.4.2.14
   H2O + L-Glutamine + PRPP → 5-Phosphoribosylamine + PPi + L-Glutamate + H+  (cytosol)
   Genes: ETP72919.1

18. 5-Phospho-D-ribosylamine:glycine ligase (ADP-forming), EC 6.3.4.13
   ATP + Glycine + 5-Phosphoribosylamine → ADP + Phosphate + H+ + GAR  (cytosol)
   Genes: ETP72914.1

19. 10-Formyltetrahydrofolate:5'-phosphoribosylglycinamide formyltransferase, EC 2.1.2.2
   10-Formyltetrahydrofolate + GAR ⇌ H+ + Tetrahydrofolate + N-Formyl-GAR  (cytosol)
   Genes: ETP72915.1

20. 10-Formyltetrahydrofolate:5'-phosphoribosyl-5-amino-4-imidazolecarboxamide formyltransferase, EC 2.1.2.3
   10-Formyltetrahydrofolate + AICAR ⇌ Tetrahydrofolate + FAICAR  (cytosol)
   Genes: ETP72916.1

21. IMP 1,2-hydrolase (decyclizing), EC 2.1.2.3, 3.5.4.10
   H2O + IMP ⇌ FAICAR  (cytosol)
   Genes: ETP72917.1

22. 5'-Phosphoribosylformylglycinamide:L-glutamine amido-ligase (ADP-forming), EC 6.3.5.3
   H2O + ATP + L-Glutamine + N-Formyl-GAR → ADP + Phosphate + L-Glutamate + H+ + 5'-Phosphoribosylformylglycinamidine  (cytosol)
   Genes: ETP72913.1 and ETP72913.1

23. 2-(Formamido)-N1-(5-phosphoribosyl)acetamidine cyclo-ligase (ADP-forming), EC 6.3.3.1
   5'-Phosphoribosylformylglycinamidine + ATP → AIR + ADP + Phosphate + H+  (cytosol)
   Genes: ETP72918.1

24. XMP:pyrophosphate phosphoribosyltransferase, EC 2.4.2.22, 2.4.2.8
   XAN + PRPP → PPi + H+ + XMP  (cytosol)
   Genes: ETP73298.1

25. Xanthosine 5'-phosphate phosphohydrolase, EC 3.1.3.5
   H2O + XMP → Xanthosine + Phosphate  (cytosol)
   Genes: ETP72547.1 or ETP73235.1 or ETP73236.1

26. Xanthosine:orthophosphate ribosyltransferase, EC 2.4.2.-, 2.4.2.1
   Phosphate + Xanthosine ⇌ XAN + Ribose 1-phosphate  (cytosol)
   Genes: ETP71605.1

27. inosine:phosphate alpha-D-ribosyltransferase, EC 2.4.2.1, 2.4.2.15
   Phosphate + Inosine ⇌ Ribose 1-phosphate + HYXN  (cytosol)
   Genes: ETP71605.1

28. Deoxyinosine:orthophosphate ribosyltransferase, EC 2.4.2.1, 2.4.2.4
   Deoxyinosine + Phosphate ⇌ HYXN + deoxyribose-1-phosphate  (cytosol)
   Genes: ETP71605.1

29. Adenosine:phosphate alpha-D-ribosyltransferase, EC 2.4.2.1
   Phosphate + Adenosine ⇌ Adenine + Ribose 1-phosphate  (cytosol)
   Genes: ETP71605.1

30. IMP:NAD+ oxidoreductase, EC 1.1.1.205
   H2O + NAD + IMP ⇌ NADH + H+ + XMP  (cytosol)
   Genes: ETP73625.1

31. Inosine 5'-monophosphate phosphohydrolase, EC 3.1.3.5, 3.1.3.99
   H2O + IMP → Phosphate + Inosine  (cytosol)
   Genes: ETP72547.1 or ETP73235.1 or ETP73236.1

32. guanosine-3',5'-bis(diphosphate) 3'-diphosphohydrolase, EC 3.1.7.2
   Guanosine 3',5'-bis(diphosphate) + H2O → GDP + PPi  (cytosol)
   Genes: ETP72280.1 or ETP71966.1 or ETP73253.1

33. Inosine 5'-triphosphate pyrophosphohydrolase, EC 3.6.1.-, 3.6.1.19, 3.6.1.8
   ITP + H2O → PPi + 2 H+ + IMP  (cytosol)
   Genes: ETP71612.1

34. ATP:AMP phosphotransferase, EC 2.7.4.3
   ATP + AMP + H+ ⇌ 2 ADP  (cytosol)
   Genes: ETP70893.1

35. 2'-Deoxyguanosine 5'-triphosphate:oxydized-thioredoxin 2'-oxidoreductase, EC 1.17.4.2
   GTP + trdrd → H2O + dGTP + trdox  (cytosol)
   Genes: ETP72458.1

36. dGTP:pyruvate 2-O-phosphotransferase, EC 2.7.1.40
   dGTP + Pyruvate ⇌ dGDP + Phosphoenolpyruvate + H+  (cytosol)
   Genes: ETP72378.1

37. dATP:pyruvate 2-O-phosphotransferase, EC 2.7.1.40
   Pyruvate + dATP ⇌ Phosphoenolpyruvate + H+ + dADP  (cytosol)
   Genes: ETP72378.1

38. ATP:dAMP phosphotransferase, EC 2.7.4.11, 2.7.4.3
   dAMP + ATP + H+ ⇌ ADP + dADP  (cytosol)
   Genes: ETP70893.1

39. ATP:(d)GMP phosphotransferase, EC 2.7.4.12, 2.7.4.8
   ATP + H+ + dGMP ⇌ ADP + dGDP  (cytosol)
   Genes: ETP73360.1

40. 2'-Deoxyguanosine 5'-triphosphate diphosphohydrolase, EC 3.6.1.-, 3.6.1.19
   H2O + dGTP → PPi + 2 H+ + dGMP  (cytosol)
   Genes: ETP71899.1

41. 2'-Deoxyguanosine 5'-monophosphate phosphohydrolase, EC 3.1.3.5
   dGMP + H2O → Deoxyguanosine + Phosphate  (cytosol)
   Genes: ETP72547.1 or ETP73235.1 or ETP73236.1

42. Adenosine 5'-monophosphate phosphohydrolase, EC 3.1.3.5
   H2O + AMP → Phosphate + Adenosine  (cytosol)
   Genes: ETP72547.1 or ETP73235.1 or ETP73236.1

43. 5-carboxyamino-1-(5-phospho-D-ribosyl)imidazole carboxymutase, EC 5.4.99.18
   5-phosphoribosyl-5-carboxyaminoimidazole ⇌ 5'-Phosphoribosyl-4-carboxy-5-aminoimidazole  (cytosol)
   Genes: ETP72920.1

44. 1-(5-Phosphoribosyl)-5-amino-4-carboxyimidazole:L-aspartate ligase (ADP-forming), EC 6.3.2.6
   5'-Phosphoribosyl-4-carboxy-5-aminoimidazole + ATP + L-Aspartate → SAICAR + ADP + Phosphate + H+  (cytosol)
   Genes: ETP71321.1

45. ADPribose ribophosphohydrolase, EC 3.6.1.-, 3.6.1.13, 3.6.1.21
   ADPribose + H2O → AMP + 2 H+ + ribose-5-phosphate  (cytosol)
   Genes: ETP71797.1 or ETP71970.1 or ETP71847.1

46. GTP:pyruvate 2-O-phosphotransferase, EC 2.7.1.40
   Pyruvate + GTP → GDP + Phosphoenolpyruvate + H+  (cytosol)
   Genes: ETP72378.1

47. ATP:GTP 3'-diphosphotransferase, EC 2.7.6.5
   ATP + GTP → Guanosine 5'-triphosphate,3'-diphosphate + AMP + 2 H+  (cytosol)
   Genes: ETP72280.1 or ETP71966.1 or ETP73253.1 or ETP71759.1

48. 2',3'-Cyclic AMP 3'-nucleotidohydrolase, EC 3.1.4.16
   2',3'-Cyclic AMP + H2O → 3'-AMP + H+  (cytosol)
   Genes: ETP71575.1

49. 2',3'-Cyclic GMP 3'-nucleotidohydrolase, EC 3.1.4.16
   2',3'-Cyclic GMP + H2O → Gp + H+  (cytosol)
   Genes: ETP71575.1

50. GTP phosphohydrolase (vesicle-releasing), EC 3.6.1.15, 3.6.1.5, 3.6.5.1
   H2O + GTP → Phosphate + GDP + H+  (cytosol)
   Genes: ETP71034.1 or ETP73944.1

51. 2'-Deoxyadenosine 5'-monophosphate phosphohydrolase, EC 3.1.3.5
   H2O + dAMP → Phosphate + Deoxyadenosine  (cytosol)
   Genes: ETP72547.1 or ETP73235.1 or ETP73236.1

52. GTP diphosphohydrolase (diphosphate-forming), EC 3.6.1.19, 3.6.1.8
   H2O + GTP → PPi + 2 H+ + GMP  (cytosol)
   Genes: ETP71899.1

53. 2'-Deoxyguanosine 5'-diphosphate:oxidized-thioredoxin 2'-oxidoreductase, EC 1.17.4.1
   GDP + trdrd → H2O + dGDP + trdox  (cytosol)
   Genes: ETP72131.1 or ETP72864.1

54. ATP:carbamate phosphotransferase, EC 2.7.2.2
   ATP + CO2 + NH3 ⇌ ADP + 2 H+ + Carbamoylphosphate  (cytosol)
   Genes: ETP72393.1

55. ATP diphosphohydrolase (diphosphate-forming), EC 3.6.1.8
   H2O + ATP → PPi + AMP + 2 H+  (cytosol)
   Genes: ETP71899.1

56. 2'-Deoxyinosine-5'-triphosphate pyrophosphohydrolase, EC 3.6.1.-, 3.6.1.19
   dITP + H2O → dIMP + PPi + 2 H+  (cytosol)
   Genes: ETP71612.1

57. 2'-Deoxyadenosine 5'-triphosphate:oxydized-thioredoxin 2'-oxidoreductase, EC 1.17.4.2
   ATP + trdrd → H2O + dATP + trdox  (cytosol)
   Genes: ETP72458.1

58. rxn04457
   5-Hydroxy-2-oxo-4-ureido-2,5-dihydro-1H-imidazole-5-carboxylate → (R)-Allantoin + CO2  (cytosol)

59. ATP:GDP phosphotransferase, EC 2.7.4.6
   ATP + GDP → ADP + GTP  (cytosol)

Subsystem: Purine metabolism